# Cardiolipin Biosynthesis CL(15:0/i-20:0/21:0/22:0) (SMP0205532)

Organism: Homo sapiens
Category: Metabolite Pathway / Metabolic

## Summary
Cardiolipin (CL) is an important component of the inner mitochondrial membrane where it constitutes about 20% of the total lipid composition. It is essential for the optimal function of numerous enzymes that are involved in mitochondrial energy metabolism (Wikipedia). Cardiolipin biosynthesis occurs mainly in the mitochondria, but there also exists an alternative synthesis route for CDP-diacylglycerol that takes place in the endoplasmic reticulum. This second route may supplement this pathway. All membrane-localized enzymes are coloured dark green in the image. First, dihydroxyacetone phosphate (or glycerone phosphate) from glycolysis is used by the cytosolic enzyme glycerol-3-phosphate dehydrogenase [NAD(+)] to synthesize sn-glycerol 3-phosphate. Second, the mitochondrial outer membrane enzyme glycerol-3-phosphate acyltransferase esterifies an acyl-group to the sn-1 position of sn-glycerol 3-phosphate to form 1-acyl-sn-glycerol 3-phosphate (lysophosphatidic acid or LPA). Third, the enzyme 1-acyl-sn-glycerol-3-phosphate acyltransferase converts LPA into phosphatidic acid (PA or 1,2-diacyl-sn-glycerol 3-phosphate) by esterifying an acyl-group to the sn-2 position of the glycerol backbone. PA is then transferred to the inner mitochondrial membrane to continue cardiolipin synthesis. Fourth, magnesium-dependent phosphatidate cytidylyltransferase catalyzes the conversion of PA into CDP-diacylglycerol. Fifth, CDP-diacylglycerol--glycerol-3-phosphate 3-phosphatidyltransferase synthesizes phosphatidylglycerophosphate (PGP). Sixth, phosphatidylglycerophosphatase and protein-tyrosine phosphatase dephosphorylates PGP to form phosphatidylglycerol (PG). Last, cardiolipin synthase catalyzes the synthesis of cardiolipin by transferring a phosphatidyl group from a second CDP-diacylglycerol to PG. It requires a divalent metal cation cofactor.

## References
PMID 16678169, PMID 21173190, PMID 22409430, PMID 16460752, PMID 24549054, PMID 7772607, PMID 14702039, PMID 17974005